Phosphatidylcholine Biosynthesis PC(18:1(9Z)/24:0) (SMP0080632, PW081648)

Organism: Bos taurus
Category: Metabolite Pathway / Metabolic
Propagated by homology from SMP0014446

Description:
Phosphatidylcholines (PC) are a class of phospholipids that incorporate a phosphocholine headgroup into a diacylglycerol backbone. They are the most abundant phospholipid in eukaryotic cell membranes and has both structural and signalling roles. In eukaryotes, there exist two phosphatidylcholine biosynthesis pathways: the Kennedy pathway and the methylation pathway. The Kennedy pathway begins with the direct phosphorylation of free choline into phosphocholine followed by conversion into CDP-choline and subsequently phosphatidylcholine. It is the major synthesis route in animals. The methylation pathway involves the 3 successive methylations of phosphatidylethanolamine to form phosphatidylcholine. The first reaction of the Kennedy pathway involves the cytosol-localized enzyme choline/ethanolamine kinase catalyzing the conversion of choline into phosphocholine. Second, choline-phosphate cytidylyltransferase, localized to the endoplasmic reticulum membrane, catalyzes the conversion of phosphocholine to CDP-choline. Last, choline/ethanolaminephosphotransferase catalyzes phosphatidylcholine biosynthesis from CDP-choline. It requires either magnesium or manganese ions as cofactors. A parallel Kennedy pathway forms phosphatidylethanolamine from ethanolamine - the only difference being a different enzyme, ethanolamine-phosphate cytidylyltransferase, catalyzing the second step. Phosphatidylethanolamine is also synthesized from phosphatidylserine in the mitochondrial membrane by phosphatidylserine decarboxylase. Phosphatidylethanolamine funnels into the methylation pathway in which phosphatidylethanolamine N-methyltransferase (PEMT) then catalyzes three sequential N-methylation steps to convert phosphatidylethanolamine to phosphatidylcholine. PEMT uses S-adenosyl-L-methionine as a methyl donor.

Steps:
1. PS(18:1(9Z)/24:0) => PE(18:1(9Z)/24:0) + Carbon dioxide; enzyme: Phosphatidylserine decarboxylase proenzyme, mitochondrial (PISD)
2. Transport: PE(18:1(9Z)/24:0) [Mitochondrial Inner Membrane] => PE(18:1(9Z)/24:0) [Mitochondrial membrane]
3. Transport: PE(18:1(9Z)/24:0) [Endoplasmic Reticulum Membrane] => PE(18:1(9Z)/24:0) [Mitochondrial membrane]
4. PE(18:1(9Z)/24:0) + S-Adenosylmethionine => S-Adenosylhomocysteine + PE-NMe(18:1(9Z)/24:0); enzyme: Phosphatidylethanolamine N-methyltransferase (PEMT)
5. PE-NMe(18:1(9Z)/24:0) + S-Adenosylmethionine => S-Adenosylhomocysteine + PE-NMe2(18:1(9Z)/24:0); enzyme: Phosphatidylethanolamine N-methyltransferase (PEMT); EC 2.1.1.71
6. PE-NMe2(18:1(9Z)/24:0) + S-Adenosylmethionine => S-Adenosylhomocysteine + PC(18:1(9Z)/24:0); enzyme: Phosphatidylethanolamine N-methyltransferase (PEMT); EC 2.1.1.71
7. Transport: PC(18:1(9Z)/24:0) [Endoplasmic Reticulum Membrane] => PC(18:1(9Z)/24:0) [Mitochondrial membrane]
8. Ethanolamine + Adenosine triphosphate => Adenosine diphosphate + Hydrogen Ion + O-Phosphoethanolamine; enzyme: Choline kinase alpha (CHKA); EC 2.7.1.82
9. Cytidine triphosphate + O-Phosphoethanolamine => CDP-Ethanolamine + Pyrophosphate; enzyme: Ethanolamine-phosphate cytidylyltransferase (PCYT2); EC 2.7.7.14
10. DG(18:1(9Z)/24:0/0:0) + CDP-Ethanolamine => Cytidine monophosphate + PE(18:1(9Z)/24:0); enzyme: Ethanolaminephosphotransferase 1 (SELENOI)
11. Choline + Adenosine triphosphate => Adenosine diphosphate + Phosphorylcholine; enzyme: Choline kinase alpha (CHKA)
12. Cytidine triphosphate + Phosphorylcholine => CDP-Choline + Pyrophosphate; enzyme: Ethanolamine-phosphate cytidylyltransferase (PCYT2); EC 2.7.7.15
13. DG(18:1(9Z)/24:0/0:0) + CDP-Choline => Cytidine monophosphate + Hydrogen Ion + PC(18:1(9Z)/24:0); enzyme: Ethanolaminephosphotransferase 1 (SELENOI)

Proteins:
Phosphatidylethanolamine N-methyltransferase (PEMT, Q7YRH6); Phosphatidylserine decarboxylase proenzyme, mitochondrial (PISD, Q58DH2); Ethanolamine-phosphate cytidylyltransferase (PCYT2, Q5EA75); Choline kinase alpha (CHKA, F1MI39); Ethanolaminephosphotransferase 1 (SELENOI, Q17QM4)

Metabolites:
Adenosine diphosphate; Adenosine triphosphate; CDP-Choline; CDP-Ethanolamine; Carbon dioxide; Choline; Cytidine monophosphate; Cytidine triphosphate; DG(18:1(9Z)/24:0/0:0); Ethanolamine; Hydrogen Ion; O-Phosphoethanolamine; PC(18:1(9Z)/24:0); PE(18:1(9Z)/24:0); PE-NMe(18:1(9Z)/24:0); PE-NMe2(18:1(9Z)/24:0); PS(18:1(9Z)/24:0); Phosphorylcholine; Pyrophosphate; S-Adenosylhomocysteine; S-Adenosylmethionine

References:
PMID 16305752, PMID 19393038, PMID 6859873